target_model_Cluster24_nrps (kaist-sbml/gem): Alternate Carbon Metabolism
Organism: an organism or community that the file does not name
84 reactions and 149 genes.

1. 5-dehydro-D-gluconate reductase (5DGLCNR), EC 1.1.1, 1.1.1.69
   5-Dehydro-D-gluconate + NADPH + H+ ⇌ NADP+ + D-Gluconate  (cytoplasm)
   Genes: SVEN_RS07105 or SVEN_RS04390 or SVEN_RS00305 or SVEN_RS29170 or SVEN_RS26830 or SVEN_RS29680

2. gluconokinase (GNK), EC 2.7.1.12
   ATP + D-Gluconate → 6-Phospho-D-gluconate + H+ + ADP  (cytoplasm)
   Genes: SVEN_RS06250

3. 6-phospho-beta-glucosidase (6PHBG), EC 3.2.1.86
   H2O + Salicin 6-phosphate → D-Glucose 6-phosphate + 2-(Hydroxymethyl)phenol  (cytoplasm)
   Genes: SVEN_RS31665 or SVEN_RS12040

4. phosphoglucomutase (PGMT), EC 5.4.2.2, 5.4.2.5, 5.4.2.8
   D-Glucose 1-phosphate ⇌ D-Glucose 6-phosphate  (cytoplasm)
   Genes: SCO7443

5. alpha,alpha-trehalose-phosphate synthase (UDP-forming) (TRE6PS), EC 2.4.1.15
   UDPglucose + D-Glucose 6-phosphate → H+ + alpha,alpha'-Trehalose 6-phosphate + UDP  (cytoplasm)
   Genes: SVEN_RS20055

6. trehalose-phosphatase (TRE6PP), EC 3.1.3.12
   alpha,alpha'-Trehalose 6-phosphate + H2O → Trehalose + Phosphate  (cytoplasm)
   Genes: SVEN_RS20045

7. maltose trehalose isomerase (MTI), EC 5.4.99.16
   Trehalose ⇌ Maltose  (cytoplasm)
   Genes: SVEN_RS36425 or SVEN_RS09290 or SVEN_RS25285

8. Amylomaltase (maltotriose) (AMALT1), EC 2.4.1.25
   Maltose + Maltotriose → D-Glucose + Maltotetraose  (cytoplasm)
   Genes: SVEN_RS11995

9. xylose isomerase (XYLI2), EC 5.3.1.5
   D-Glucose ⇌ D-Fructose  (cytoplasm)
   Genes: SVEN_RS32975

10. Amylomaltase (maltotetraose) (AMALT2), EC 2.4.1.25
   Maltose + Maltotetraose → Maltopentaose + D-Glucose  (cytoplasm)
   Genes: SVEN_RS11995

11. Amylomaltase (maltopentaose) (AMALT3), EC 2.4.1.25
   Maltose + Maltopentaose → Maltohexaose + D-Glucose  (cytoplasm)
   Genes: SVEN_RS11995

12. Amylomaltase (maltohexaose) (AMALT4), EC 2.4.1.25
   Maltose + Maltohexaose → D-Glucose + Maltoheptaose  (cytoplasm)
   Genes: SVEN_RS11995

13. Maltodextrin glucosidase (maltoheptaose) (MLTG5), EC 3.2.1.20
   Maltoheptaose + H2O → D-Glucose + Maltohexaose  (cytoplasm)
   Genes: SVEN_RS04775 or SVEN_RS32835 or SVEN_RS36425 or SVEN_RS09290 or SVEN_RS25285

14. Maltodextrin glucosidase (maltohexaose) (MLTG4), EC 3.2.1.20
   Maltohexaose + H2O → Maltopentaose + D-Glucose  (cytoplasm)
   Genes: SVEN_RS04775 or SVEN_RS32835 or SVEN_RS36425 or SVEN_RS09290 or SVEN_RS25285

15. Maltodextrin glucosidase (maltopentaose) (MLTG3), EC 3.2.1.20, 3.2.1.74
   Maltopentaose + H2O → Maltotetraose + D-Glucose  (cytoplasm)
   Genes: SVEN_RS04775 or SVEN_RS32835 or SVEN_RS36425 or SVEN_RS09290 or SVEN_RS25285

16. Maltodextrin glucosidase (maltotetraose) (MLTG2)
   H2O + Maltotetraose → D-Glucose + Maltotriose  (cytoplasm)
   Genes: SVEN_RS04775 or SVEN_RS32835 or SVEN_RS36425 or SVEN_RS09290 or SVEN_RS25285

17. Maltodextrin glucosidase (maltotriose) (MLTG1), EC 3.2.1.20
   H2O + Maltotriose → Maltose + D-Glucose  (cytoplasm)
   Genes: SVEN_RS04775 or SVEN_RS32835 or SVEN_RS36425 or SVEN_RS09290 or SVEN_RS25285

18. alpha-glucosidase (MALT), EC 3.2.1.20
   Maltose + H2O → 2 D-Glucose  (cytoplasm)
   Genes: SVEN_RS04775 or SVEN_RS32835 or SVEN_RS36425 or SVEN_RS09290 or SVEN_RS25285

19. Maltodextrin phosphorylase (maltopentaose) (MLTP1), EC 2.4.1.1
   Maltopentaose + Phosphate ⇌ D-Glucose 1-phosphate + Maltotetraose  (cytoplasm)
   Genes: SVEN_RS25325

20. Maltodextrin phosphorylase (maltohexaose) (MLTP2), EC 2.4.1.1
   Maltohexaose + Phosphate ⇌ Maltopentaose + D-Glucose 1-phosphate  (cytoplasm)
   Genes: SVEN_RS25325

21. Maltodextrin phosphorylase (maltoheptaose) (MLTP3), EC 2.4.1.1
   Maltoheptaose + Phosphate ⇌ D-Glucose 1-phosphate + Maltohexaose  (cytoplasm)
   Genes: SVEN_RS25325

22. UDPglucose--hexose-1-phosphate uridylyltransferase (UGLT), EC 2.7.7.12
   UDPglucose + alpha-D-Galactose 1-phosphate ⇌ D-Glucose 1-phosphate + UDPgalactose  (cytoplasm)
   Genes: SVEN_RS14650

23. UDPglucose 4-epimerase (UDPG4E), EC 5.1.3.2
   UDPglucose ⇌ UDPgalactose  (cytoplasm)
   Genes: SVEN_RS11680 or SVEN_RS14645 or SVEN_RS15760

24. alpha-amylase (AAMYLe)
   1,4-alpha-D-glucan → Maltohexaose  (extracellular)
   Genes: SVEN_RS09275

25. Maltodextrin glucosidase (maltohexaose) (MLTG4e)
   Maltohexaose + H2O → D-Glucose + Maltopentaose  (extracellular)
   Genes: SVEN_RS34655

26. Maltodextrin glucosidase (maltopentaose) (MLTG3e)
   Maltopentaose + H2O → D-Glucose + Maltotetraose  (extracellular)
   Genes: SVEN_RS34655

27. Maltodextrin glucosidase (maltotetraose) (MLTG2e)
   Maltotetraose + H2O → D-Glucose + Maltotriose  (extracellular)
   Genes: SVEN_RS34655

28. Maltodextrin glucosidase (maltotriose) (MLTG1e), EC 3.2.1.20
   Maltotriose + H2O → D-Glucose + Maltose  (extracellular)
   Genes: SVEN_RS34655

29. N-acetylmuramate 6-phosphate hydrolase (ACM6PH), EC 4.2.1.126
   N-acetylmuramate 6-phosphate + H2O → D-Lactate + N-Acetyl-D-glucosamine 6-phosphate  (cytoplasm)
   Genes: SVEN_RS20135

30. N-acetylglucosamine-6-phosphate deacetylase (AGDC), EC 3.5.1.25
   N-Acetyl-D-glucosamine 6-phosphate + H2O → Acetate + D-Glucosamine 6-phosphate  (cytoplasm)
   Genes: SVEN_RS20025

31. glucosamine-6-phosphate deaminase (G6PDA), EC 3.5.99.6
   D-Glucosamine 6-phosphate + H2O → Ammonium + D-Fructose 6-phosphate  (cytoplasm)
   Genes: SVEN_RS24330

32. mannose-6-phosphate isomerase (MAN6PI), EC 5.3.1.8
   D-Mannose 6-phosphate ⇌ D-Fructose 6-phosphate  (cytoplasm)
   Genes: SVEN_RS13670 or SVEN_RS34135

33. alcohol dehydrogenase (glycerol) (ALCD19), EC 1.1.1.21, 1.1.1.72
   D-Glyceraldehyde + H+ + NADH ⇌ NAD+ + Glycerol  (cytoplasm)
   Genes: SVEN_RS22880 or SVEN_RS33560 or SVEN_RS06235 or SVEN_RS24570

34. alcohol dehydrogenase (glycerol, NADP) (ALCD19y), EC 1.1.1.2, 1.1.1.21, 1.1.1.372
   D-Glyceraldehyde + H+ + NADPH ⇌ NADP+ + Glycerol  (cytoplasm)
   Genes: SVEN_RS22880

35. Glycerol dehydrogenase (GLYCDx), EC 1.1.1.6
   NAD+ + Glycerol → H+ + Dihydroxyacetone + NADH  (cytoplasm)
   Genes: SVEN_RS31910

36. dihydroxyacetone kinase (DHAK), EC 2.7.1.29
   ATP + Dihydroxyacetone → Dihydroxyacetone phosphate + H+ + ADP  (cytoplasm)
   Genes: SVEN_RS01915

37. glycerol-3-phosphate dehydrogenase (NADP) (G3PD2), EC 1.1.1.94
   Glycerol 3-phosphate + NADP+ ⇌ H+ + NADPH + Dihydroxyacetone phosphate  (cytoplasm)
   Genes: SVEN_RS26065

38. Tagatose-bisphosphate aldolase (TGBPA), EC 4.1.2.40
   D-Tagatose 1,6-biphosphate ⇌ Dihydroxyacetone phosphate + Glyceraldehyde 3-phosphate  (cytoplasm)
   Genes: SCO5848 and SVEN_RS36290

39. glycerol kinase (GLYK), EC 2.7.1.30
   Glycerol + ATP → Glycerol 3-phosphate + H+ + ADP  (cytoplasm)
   Genes: SVEN_RS01990 or SVEN_RS06125 or SVEN_RS01990 or SVEN_RS06125

40. aldehyde dehydrogenase (formaldehyde, NAD) (ALDD1), EC 1.2.1.46
   NAD+ + H2O + Formaldehyde → Formate + NADH + 2 H+  (cytoplasm)
   Genes: SVEN_RS07180 or SVEN_RS02920

41. formate dehydrogenase (FDH), EC 1.2.1.2
   NAD+ + Formate → NADH + CO2  (cytoplasm)
   Genes: SVEN_RS08020 or SVEN_RS35095 or SVEN_RS11130 or SVEN_RS15035 or SVEN_RS02905

42. Formyl-CoA Transferase (FORCT), EC 2.8.3.16
   Formyl-CoA + Oxalate ⇌ Oxalyl-CoA + Formate  (cytoplasm)
   Genes: SVEN_RS01605 or SVEN_RS06545 or SVEN_RS08275

43. Oxalyl-CoA decarboxylase (OXCDC), EC 4.1.1.8
   Oxalyl-CoA + H+ → CO2 + Formyl-CoA  (cytoplasm)
   Genes: SVEN_RS25735 or SVEN_RS30170 or SVEN_RS29485 or SVEN_RS33130

44. aldehyde dehydrogenase (phenylacetaldehyde, NAD) (ALDD19x)
   NAD+ + Phenylacetaldehyde + H2O → 2 H+ + NADH + Phenylacetic acid  (cytoplasm)
   Genes: SVEN_RS26395 or SVEN_RS10005 or SVEN_RS35375 or SVEN_RS05885 or SVEN_RS06470 or SVEN_RS12415 or SVEN_RS22155 or SVEN_RS01540 or SVEN_RS22740 or SVEN_RS00585 or SVEN_RS27650 or SVEN_RS26525 or SVEN_RS00940 or SVEN_RS16190 or SVEN_RS02380 or SVEN_RS33565 or SVEN_RS15285 or SVEN_RS26455

45. phenylacetate-CoA ligase (PACCOAL), EC 6.2.1.30
   ATP + Phenylacetic acid + CoA → AMP + Phenylacetyl-CoA + Diphosphate  (cytoplasm)
   Genes: SVEN_RS01390

46. ring 1,2-phenylacetyl-CoA epoxidase (NADPH) (PACCOAE)
   NADPH + O2 + Phenylacetyl-CoA + H+ → H2O + NADP+ + Ring 1,2-epoxyphenylacetyl-CoA  (cytoplasm)
   Genes: SVEN_RS17855 and SVEN_RS17860 and SVEN_RS17865 and SVEN_RS17870 and SVEN_RS17875

47. ring 1,2-epoxyphenylacetyl-CoA isomerase (oxepin-CoA forming) (REPHACCOAI)
   Ring 1,2-epoxyphenylacetyl-CoA ⇌ 2-oxepin-2(3H)-ylideneacetyl-CoA  (cytoplasm)
   Genes: SVEN_RS21045 or SVEN_RS25380 or SVEN_RS23785

48. allantoate amidohydrolase (ALLTAMH), EC 3.5.3.9
   2 H2O + Allantoate + 2 H+ → (-)-Ureidoglycolate + CO2 + 2 Ammonium  (cytoplasm)
   Genes: SVEN_RS13935

49. b-glucosidase (cellobiose) (BGLU)
   Cellobiose + H2O → 2 D-Glucose  (cytoplasm)
   Genes: SVEN_RS10870 or SVEN_RS33350 or SVEN_RS32650 or SVEN_RS03040 or SVEN_RS34785 or SVEN_RS35500 or SVEN_RS32650 or SVEN_RS03040 or SVEN_RS34785 or SVEN_RS35500 or SVEN_RS10870 or SVEN_RS33350 or SVEN_RS10870 or SVEN_RS33350 or SVEN_RS36385

50. diacetylchitobiose hydrolase (DCH)
   N,N'-diacetylchitobiose + H2O → 2 N-Acetyl-D-glucosamine  (cytoplasm)
   Genes: SVEN_RS12540 or SVEN_RS24325 or SVEN_RS12670 or SVEN_RS36455 or SVEN_RS13360

51. 2-dehydro-3-deoxygluconokinase (DDGLK), EC 2.7.1.178, 2.7.1.45
   ATP + 2-Dehydro-3-deoxy-D-gluconate → 2-Dehydro-3-deoxy-D-gluconate 6-phosphate + ADP + H+  (cytoplasm)
   Genes: SVEN_RS23175 or SVEN_RS23175

52. Deoxyribokinase (DRBK), EC 2.7.1.15
   Deoxyribose + ATP → ADP + H+ + 2-Deoxy-D-ribose 5-phosphate  (cytoplasm)
   Genes: SVEN_RS08270

53. deoxyribose-phosphate aldolase (DRPA), EC 4.1.2.4
   2-Deoxy-D-ribose 5-phosphate → Glyceraldehyde 3-phosphate + Acetaldehyde  (cytoplasm)
   Genes: SVEN_RS22745

54. aldehyde dehydrogenase (acetaldehyde, NAD) (ALDD2x), EC 1.2.1.3, 1.2.1.5
   NAD+ + H2O + Acetaldehyde → Acetate + NADH + 2 H+  (cytoplasm)
   Genes: SVEN_RS26395 or SVEN_RS10005 or SVEN_RS05885 or SVEN_RS06470 or SVEN_RS12415 or SVEN_RS22155 or SVEN_RS01540 or SVEN_RS22740 or SVEN_RS00585 or SVEN_RS27650 or SVEN_RS26525 or SVEN_RS00940 or SVEN_RS16190 or SVEN_RS02380 or SVEN_RS33565 or SVEN_RS15285 or SVEN_RS26455 or SVEN_RS26395 or SVEN_RS10005 or SVEN_RS35375 or SVEN_RS05885 or SVEN_RS25780 or SVEN_RS06470 or SVEN_RS12415 or SVEN_RS22155 or SVEN_RS01540 or SVEN_RS22740 or SVEN_RS00585 or SVEN_RS27650 or SVEN_RS26525 or SVEN_RS00940 or SVEN_RS16190 or SVEN_RS02380 or SVEN_RS33565 or SVEN_RS15285 or SVEN_RS26455 or SVEN_RS26395 or SVEN_RS10005 or SVEN_RS35375 or SVEN_RS05885 or SVEN_RS06470 or SVEN_RS12415 or SVEN_RS22155 or SVEN_RS01540 or SVEN_RS22740 or SVEN_RS00585 or SVEN_RS27650 or SVEN_RS26525 or SVEN_RS00940 or SVEN_RS16190 or SVEN_RS02380 or SVEN_RS33565 or SVEN_RS15285 or SVEN_RS26455

55. D(-)-tartrate dehydratase (DTARTD), EC 4.2.1.81
   D-tartrate → H2O + Oxaloacetate  (cytoplasm)
   Genes: SVEN_RS23400

56. fructose-1-phosphate kinase (FRUK), EC 2.7.1.56
   D-Fructose 1-phosphate + ATP → D-Fructose 1,6-bisphosphate + ADP + H+  (cytoplasm)
   Genes: SVEN_RS20020 or SVEN_RS15100

57. galactonate dehydratase (GALCTND), EC 4.2.1.140, 4.2.1.6
   D-Galactonate → 2-Dehydro-3-deoxy-D-galactonate + H2O  (cytoplasm)
   Genes: SVEN_RS32890

58. glucarate dehydratase (GLCRD), EC 4.2.1.40
   D-Glucarate → H2O + 5-Dehydro-4-deoxy-D-glucarate  (cytoplasm)
   Genes: SVEN_RS06315 or SVEN_RS00330

59. 5-dehydro-4-deoxyglucarate dehydratase (DHDGLCD)
   5-Dehydro-4-deoxy-D-glucarate + H+ → 2,5-Dioxopentanoate + CO2 + H2O  (cytoplasm)
   Genes: SVEN_RS07505 or SVEN_RS00335

60. D-Glyceraldehyde dehydrogenase (GLYALDDr), EC 1.2.1.3
   NAD+ + D-Glyceraldehyde + H2O ⇌ NADH + (R)-Glycerate + 2 H+  (cytoplasm)
   Genes: SVEN_RS26395 or SVEN_RS10005 or SVEN_RS05885 or SVEN_RS06470 or SVEN_RS12415 or SVEN_RS22155 or SVEN_RS01540 or SVEN_RS22740 or SVEN_RS00585 or SVEN_RS27650 or SVEN_RS26525 or SVEN_RS00940 or SVEN_RS16190 or SVEN_RS02380 or SVEN_RS33565 or SVEN_RS15285 or SVEN_RS26455 or SVEN_RS26395 or SVEN_RS10005 or SVEN_RS35375 or SVEN_RS05885 or SVEN_RS25780 or SVEN_RS06470 or SVEN_RS12415 or SVEN_RS22155 or SVEN_RS01540 or SVEN_RS22740 or SVEN_RS00585 or SVEN_RS27650 or SVEN_RS26525 or SVEN_RS00940 or SVEN_RS16190 or SVEN_RS02380 or SVEN_RS33565 or SVEN_RS15285 or SVEN_RS26455 or SVEN_RS26395 or SVEN_RS10005 or SVEN_RS35375 or SVEN_RS05885 or SVEN_RS06470 or SVEN_RS12415 or SVEN_RS22155 or SVEN_RS01540 or SVEN_RS22740 or SVEN_RS00585 or SVEN_RS27650 or SVEN_RS26525 or SVEN_RS00940 or SVEN_RS16190 or SVEN_RS02380 or SVEN_RS33565 or SVEN_RS15285 or SVEN_RS26455

61. tartronate semialdehyde reductase (TRSARr), EC 1.1.1, 1.1.1.60
   2-Hydroxy-3-oxopropanoate + NADH + H+ ⇌ (R)-Glycerate + NAD+  (cytoplasm)
   Genes: SVEN_RS27665 or SVEN_RS30195

62. Glycolate oxidase (GLYCTO1), EC 1.1.3.15
   O2 + Glycolate → Glyoxylate + Hydrogen peroxide  (cytoplasm)
   Genes: SVEN_RS13215

63. Glycolate oxidase (GLYCTO3)
   Glycolate + Menaquinone 9 → Glyoxylate + Menaquinol 9  (cytoplasm)
   Genes: SVEN_RS13215

64. hydroxypyruvate isomerase (HPYRI), EC 5.3.1.22
   Hydroxypyruvate ⇌ 2-Hydroxy-3-oxopropanoate  (cytoplasm)
   Genes: SVEN_RS30200

65. b-galactosidase (LACZ), EC 3.2.1.108, 3.2.1.23
   Lactose + H2O → D-Glucose + D-Galactose  (cytoplasm)
   Genes: SCO0766 or SCO3479 or SVEN_RS32870 or SVEN_RS32910 or SCO6457 or SVEN_RS32870 or SVEN_RS32910

66. galactokinase (GALKr), EC 2.7.1.6
   D-Galactose + ATP ⇌ H+ + alpha-D-Galactose 1-phosphate + ADP  (cytoplasm)
   Genes: SVEN_RS14640

67. lactaldehyde dehydrogenase (LCADi), EC 1.2.1.22
   NAD+ + H2O + L-Lactaldehyde → NADH + L-Lactate + 2 H+  (cytoplasm)
   Genes: SVEN_RS26395 or SVEN_RS10005 or SVEN_RS35375 or SVEN_RS05885 or SVEN_RS06470 or SVEN_RS12415 or SVEN_RS22155 or SVEN_RS01540 or SVEN_RS22740 or SVEN_RS00585 or SVEN_RS27650 or SVEN_RS26525 or SVEN_RS00940 or SVEN_RS16190 or SVEN_RS02380 or SVEN_RS33565 or SVEN_RS15285 or SVEN_RS26455

68. Lyxose isomerase (LYXI), EC 5.3.1.-
   L-Lyxose → L-Xylulose  (cytoplasm)
   Genes: SVEN_RS32960

69. Maltodextrin glucosidase (maltoheptaose) (MLTG5e)
   Maltoheptaose + H2O → Maltohexaose + D-Glucose  (extracellular)
   Genes: SVEN_RS34655

70. 3-oxo-5,6-dehydrosuberyl-CoA thiolase (OXDHCOAT), EC 2.3.1.223
   3-oxo-5,6-dehydrosuberyl-CoA + CoA → 2,3-dehydroadipyl-CoA + Acetyl-CoA  (cytoplasm)
   Genes: (SVEN_RS21045 and SVEN_RS25380 and SVEN_RS23785 and SVEN_RS04315 and SVEN_RS28910 and SVEN_RS08175 and SVEN_RS25060 and SVEN_RS34080 and SVEN_RS13995 and SVEN_RS31770 and SVEN_RS10045) or SVEN_RS04315 or SVEN_RS28910 or SVEN_RS08175 or SVEN_RS25060 or SVEN_RS34080 or SVEN_RS13995 or SVEN_RS31770 or SVEN_RS10045 or SVEN_RS04315 or SVEN_RS28910 or SVEN_RS08175 or SVEN_RS25060 or SVEN_RS34080 or SVEN_RS13995 or SVEN_RS31770 or SVEN_RS10045

71. 2,3-dehydroadipyl-CoA hydratase (DHACOAH), EC 4.2.1.17
   2,3-dehydroadipyl-CoA + H2O ⇌ (3S)-3-Hydroxyadipyl-CoA  (cytoplasm)
   Genes: SVEN_RS05795 or SVEN_RS24990 or SVEN_RS17830 or SVEN_RS31270 or SVEN_RS28905 or SVEN_RS31775

72. 3-hydroxyadipyl-CoA dehydrogenase (NAD+) (HADPCOADH3), EC 1.1.1.157, 1.1.1.35
   (3S)-3-Hydroxyadipyl-CoA + NAD+ ⇌ NADH + H+ + 3-Oxoadipyl-CoA  (cytoplasm)
   Genes: SVEN_RS05795 or SVEN_RS24990 or SVEN_RS17830 or SVEN_RS31270 or SVEN_RS27625 or SVEN_RS31775 or SVEN_RS05795 or SVEN_RS24990 or SVEN_RS17830 or SVEN_RS31270 or SVEN_RS27625 or SVEN_RS28905 or SVEN_RS31775

73. 3-oxoadipyl-CoA thiolase (3OXCOAT), EC 2.3.1.16, 2.3.1.174
   3-Oxoadipyl-CoA + CoA → Succinyl-CoA + Acetyl-CoA  (cytoplasm)
   Genes: SVEN_RS04315 or SVEN_RS28910 or SVEN_RS08175 or SVEN_RS25060 or SVEN_RS34080 or SVEN_RS13995 or SVEN_RS31770 or SVEN_RS10045 or SVEN_RS04315 or SVEN_RS28910 or SVEN_RS08175 or SVEN_RS25060 or SVEN_RS34080 or SVEN_RS13995 or SVEN_RS31770 or SVEN_RS10045

74. Phosphofructokinase (PFK_2), EC 2.7.1.11, 2.7.1.144, 2.7.1.56
   ATP + D-Tagatose 6-phosphate → ADP + D-Tagatose 1,6-biphosphate + H+  (cytoplasm)
   Genes: SVEN_RS25195 or SVEN_RS03980 or SVEN_RS25195 or SVEN_RS03980

75. phosphomannomutase (PMANM), EC 5.4.2.8
   D-Mannose 1-phosphate ⇌ D-Mannose 6-phosphate  (cytoplasm)
   Genes: SVEN_RS13685 or SVEN_RS13735 or SVEN_RS04715

76. ribokinase (RBK), EC 2.7.1.15
   D-Ribose + ATP → ADP + H+ + alpha-D-Ribose 5-phosphate  (cytoplasm)
   Genes: SVEN_RS08270

77. rhamnulokinase (RMK), EC 2.7.1.5
   ATP + L-Rhamnulose → L-Rhamnulose 1-phosphate + ADP + H+  (cytoplasm)
   Genes: SVEN_RS32950

78. sucrose hydrolyzing enzyme (SUCR), EC 2.4.1.10, 2.4.1.4, 2.4.1.9
   H2O + Sucrose → D-Fructose + D-Glucose  (cytoplasm)
   Genes: SVEN_RS04775 or SVEN_RS32835 or SVEN_RS36425 or SVEN_RS09290 or SVEN_RS25285

79. Taurine dioxygenase (TAUDO), EC 1.14.11.17
   Taurine + 2-Oxoglutarate + O2 → Sulfite + CO2 + H+ + Aminoacetaldehyde + Succinate  (cytoplasm)
   Genes: SVEN_RS33475

80. xylose isomerase (XYLI1), EC 5.3.1.5
   D-Xylose ⇌ D-Xylulose  (cytoplasm)
   Genes: SVEN_RS32975

81. xylulokinase (XYLK), EC 2.7.1.17
   ATP + D-Xylulose → D-Xylulose 5-phosphate + H+ + ADP  (cytoplasm)
   Genes: SVEN_RS32980 or SVEN_RS11075

82. acetyl-CoA synthase (propionate) (ACS2), EC 6.2.1.17
   Propionate (n-C3:0) + ATP + CoA → AMP + Propanoyl-CoA + Diphosphate  (cytoplasm)
   Genes: SVEN_RS04770 or SVEN_RS28805 or SVEN_RS33545 or SVEN_RS16485

83. Phosphate acetyltransferase (PTA2), EC 2.3.1.222, 2.3.1.8
   Propanoyl-CoA + Phosphate → CoA + Propanoyl phosphate  (cytoplasm)
   Genes: SVEN_RS25190

84. Propionate kinase (PPAKr), EC 2.7.2.15
   Propanoyl phosphate + ADP ⇌ ATP + Propionate (n-C3:0)  (cytoplasm)
   Genes: SVEN_RS25185